A KEGG organism pathway
Organism: Streptomyces sp. 769 (Prokaryotes > Bacteria > Actinomycetota > Streptomyces)
Projected from a reference pathway through KEGG orthologs, so not all of it need apply to this organism.

## Reaction sequence 1
Step 1: L-Glutamate => 4-Aminobutanoate. L-Glutamate <=> 4-Aminobutanoate + CO2 (R00261, EC 4.1.1.15). Catalysed by glutamate decarboxylase: GZL_04298, GZL_07782.
Step 2: 4-Aminobutanoate <=> Succinate semialdehyde. 4-Aminobutanoate + 2-Oxoglutarate <=> Succinate semialdehyde + L-Glutamate (R01648, EC 2.6.1.19). Catalysed by 4-aminobutyrate aminotransferase: GZL_02551; 4-aminobutyrate aminotransferase / (S)-3-amino-2-methylpropionate transaminase / 5-aminovalerate transaminase: GZL_03087.
Step 3: Succinate semialdehyde => Succinate. Succinate semialdehyde + NAD+ + H2O <=> Succinate + NADH + H+ (R00713, EC 1.2.1.16). Catalysed by succinate-semialdehyde dehydrogenase / glutarate-semialdehyde dehydrogenase: GZL_01937, GZL_03934. Alternatively: Succinate semialdehyde + NADP+ + H2O <=> Succinate + NADPH + H+ (R00714, EC 1.2.1.16, 1.2.1.79). Catalysed by succinate-semialdehyde dehydrogenase / glutarate-semialdehyde dehydrogenase: GZL_01937, GZL_03934.

## Reaction sequence 2 (genes listed for only part of it)
Step 1: Acetyl-CoA <=> Acetoacetyl-CoA. 2 Acetyl-CoA <=> CoA + Acetoacetyl-CoA (R00238, EC 2.3.1.9). Catalysed by acetyl-CoA C-acetyltransferase: GZL_05376, GZL_03349, GZL_07424, GZL_06168, GZL_01214, GZL_02024.
Step 2: Acetoacetyl-CoA + Acetyl-CoA => (S)-3-Hydroxy-3-methylglutaryl-CoA. Reaction R01978. No gene is listed for this step.
Step 3: (S)-3-Hydroxy-3-methylglutaryl-CoA => Acetoacetate + Acetyl-CoA. (S)-3-Hydroxy-3-methylglutaryl-CoA <=> Acetyl-CoA + Acetoacetate (R01360, EC 4.1.3.4). Catalysed by hydroxymethylglutaryl-CoA lyase: GZL_05658.
Step 4: Acetoacetate <=> (R)-3-Hydroxybutanoate. (R)-3-Hydroxybutanoate + NAD+ <=> Acetoacetate + NADH + H+ (R01361, EC 1.1.1.30). Catalysed by 3-hydroxybutyrate dehydrogenase: GZL_08080.
Step 5: From the product of step 3: Acetoacetate => Acetone. Acetoacetate <=> Acetone + CO2 (R01366, EC 4.1.1.4). Catalysed by acetoacetate decarboxylase: GZL_08372.

## Further reactions
* Acetoacetate <=> Acetoacetyl-CoA. Succinyl-CoA + Acetoacetate <=> Succinate + Acetoacetyl-CoA (R00410, EC 2.8.3.5). Catalysed by 3-oxoacid CoA-transferase subunit A: GZL_08746; 3-oxoacid CoA-transferase subunit B: GZL_08747.
* Acetoacetate => Acetoacetyl-CoA. ATP + Acetoacetate + CoA <=> AMP + Diphosphate + Acetoacetyl-CoA (R01357, EC 6.2.1.16). Catalysed by acetoacetyl-CoA synthetase: GZL_07468.
* Succinate <=> Fumarate. Quinone + Succinate <=> Hydroquinone + Fumarate (R02164, EC 1.3.5.1). Catalysed by succinate dehydrogenase flavoprotein subunit: GZL_03601, GZL_03823, GZL_06476; succinate dehydrogenase iron-sulfur subunit: GZL_03602, GZL_03824, GZL_06475; succinate dehydrogenase cytochrome b subunit: GZL_06477, GZL_03821; succinate dehydrogenase membrane anchor subunit: GZL_03822.
* Pyruvate => (S)-2-Acetolactate. (S)-2-Acetolactate + CO2 <=> 2 Pyruvate (R00226, EC 2.2.1.6). Catalysed by acetolactate synthase I/II/III large subunit: GZL_03230; acetolactate synthase I/III small subunit: GZL_03229.
* Diacetyl => (S)-Acetoin. Diacetyl + NADH + H+ <=> (S)-Acetoin + NAD+ (R09078, EC 1.1.1.304). Catalysed by meso-butanediol dehydrogenase / (S,S)-butanediol dehydrogenase / diacetyl reductase: GZL_01568, GZL_09268.
* (S)-Acetoin <=> (S,S)-Butane-2,3-diol. (S,S)-Butane-2,3-diol + NAD+ <=> (S)-Acetoin + NADH + H+ (R03707, EC 1.1.1.76). Catalysed by meso-butanediol dehydrogenase / (S,S)-butanediol dehydrogenase / diacetyl reductase: GZL_01568, GZL_09268.
* Pyruvate => Acetyl-CoA. 2 Reduced ferredoxin + Acetyl-CoA + CO2 + 2 H+ <=> 2 Oxidized ferredoxin + Pyruvate + CoA (R01196, EC 1.2.7.11). Catalysed by 2-oxoglutarate/2-oxoacid ferredoxin oxidoreductase subunit alpha: GZL_05028; 2-oxoglutarate/2-oxoacid ferredoxin oxidoreductase subunit beta: GZL_05027.
* Crotonoyl-CoA => Butanoyl-CoA. Butanoyl-CoA + NAD+ <=> Crotonoyl-CoA + NADH + H+ (R01171, EC 1.3.1.44). Catalysed by enoyl-[acyl-carrier protein] reductase / trans-2-enoyl-CoA reductase (NAD+): GZL_03844.
* Crotonoyl-CoA <=> (S)-3-Hydroxybutanoyl-CoA. (S)-3-Hydroxybutanoyl-CoA <=> Crotonoyl-CoA + H2O (R03026, EC 4.2.1.17). Catalysed by enoyl-CoA hydratase: GZL_08099, GZL_02173, GZL_03298; 3-hydroxyacyl-CoA dehydrogenase / enoyl-CoA hydratase / 3-hydroxybutyryl-CoA epimerase: GZL_02023.
* (S)-3-Hydroxybutanoyl-CoA <=> Acetoacetyl-CoA. (S)-3-Hydroxybutanoyl-CoA + NAD+ <=> Acetoacetyl-CoA + NADH + H+ (R01975, EC 1.1.1.35). Catalysed by 3-hydroxyacyl-CoA dehydrogenase / enoyl-CoA hydratase / 3-hydroxybutyryl-CoA epimerase: GZL_02023.
* (S)-3-Hydroxybutanoyl-CoA <=> Acetoacetyl-CoA. (S)-3-Hydroxybutanoyl-CoA + NADP+ <=> Acetoacetyl-CoA + NADPH + H+ (R01976, EC 1.1.1.157). Catalysed by 3-hydroxybutyryl-CoA dehydrogenase: GZL_04729, GZL_03365, GZL_08814, GZL_07103, GZL_02319.
* (S)-3-Hydroxybutanoyl-CoA <=> (R)-3-Hydroxybutanoyl-CoA (R03276, EC 5.1.2.3). Catalysed by 3-hydroxyacyl-CoA dehydrogenase / enoyl-CoA hydratase / 3-hydroxybutyryl-CoA epimerase: GZL_02023.
* Crotonoyl-CoA => Butanoyl-CoA. Butanoyl-CoA + NADP+ <=> Crotonoyl-CoA + NADPH + H+ (R09738, EC 1.3.1.86). Catalysed by crotonyl-CoA reductase: GZL_09198, GZL_09349, GZL_02323, GZL_00064.
* Maleic acid <=> Fumarate (R01087, EC 5.2.1.1). Catalysed by maleate isomerase: GZL_05617.
* meso-2,3-Butanediol <=> (R)-Acetoin. meso-2,3-Butanediol + NAD+ <=> (R)-Acetoin + NADH + H+ (R10505, EC 1.1.1.-). Catalysed by meso-butanediol dehydrogenase / (S,S)-butanediol dehydrogenase / diacetyl reductase: GZL_01568, GZL_09268.

Name of this pathway: Butanoate metabolism - Streptomyces sp. 769
KEGG pathway stre00650
Class: Metabolism > Carbohydrate metabolism

## Modules complete in this genome
* GABA (gamma-Aminobutyrate) shunt (M00027)
